One subsystem of Lactobacillus rhamnosus strain Lrh31 (Tjmoutinho/Lactobacillus), a genome-scale metabolic model of Lacticaseibacillus rhamnosus: 45 reactions and 39 genes.
The model file names no subsystems; reactions are grouped by the subsystem or pathway that their identifiers have in BiGG, VMH, KEGG or MetaCyc, so a group may be only a fragment of its pathway.

reaction | equation | compartment | EC | gene rule | PMID
ATP:CMP phosphotransferase | ATP + CMP + H+ ⇌ ADP + CDP | cytosol | 2.7.4.14, 2.7.4.25 | 47715_._140_._peg_._1992 | -
2'-Deoxycytidine diphosphate:oxidized-thioredoxin 2'-oxidoreductase | CDP + trdrd → H2O + dCDP + trdox | cytosol | 1.17.4.1 | 47715_._140_._peg_._1400 and 47715_._140_._peg_._1401 and 47715_._140_._peg_._2269 | -
ATP:dCDP phosphotransferase | ATP + dCDP ⇌ ADP + dCTP | cytosol | 2.7.4.6 | 47715_._140_._peg_._3036 | -
dCTP aminohydrolase (dUMP-forming) | 2 H2O + dCTP ⇌ PPi + NH3 + H+ + dUMP | cytosol | 3.5.4.30 | 47715_._140_._peg_._1315 | -
ATP:deoxyuridine 5'-phosphotransferase | ATP + Deoxyuridine ⇌ ADP + H+ + dUMP | cytosol | 2.7.1.21 | 47715_._140_._peg_._1165 | -
ATP:dUMP phosphotransferase | ATP + H+ + dUMP ⇌ ADP + dUDP | cytosol | 2.7.4.4, 2.7.4.9 | 47715_._140_._peg_._172 | -
ATP:dUDP phosphotransferase | ATP + dUDP ⇌ ADP + dUTP | cytosol | 2.7.4.6 | 47715_._140_._peg_._3036 | -
dUTP nucleotidohydrolase | H2O + dUTP → PPi + 2 H+ + dUMP | cytosol | 3.6.1.19, 3.6.1.23 | 47715_._140_._peg_._3055 or 47715_._140_._peg_._1576 | -
5,10-Methylenetetrahydrofolate:dUMP C-methyltransferase | 5-10-Methylenetetrahydrofolate + dUMP → dTMP + Dihydrofolate | cytosol | 2.1.1.45 | 47715_._140_._peg_._2001 or 47715_._140_._peg_._3042 | -
ATP:thymidine 5'-phosphotransferase | ATP + Thymidine ⇌ ADP + H+ + dTMP | cytosol | 2.7.1.21 | 47715_._140_._peg_._1165 | -
ATP:dTMP phosphotransferase | ATP + H+ + dTMP ⇌ ADP + dTDP | cytosol | 2.7.4.12, 2.7.4.13, 2.7.4.9 | 47715_._140_._peg_._638 | -
ATP:dTDP phosphotransferase | ATP + dTDP ⇌ ADP + TTP | cytosol | 2.7.4.6 | 47715_._140_._peg_._3036 | -
ATP:dCMP phosphotransferase | ATP + H+ + dCMP ⇌ ADP + dCDP | cytosol | 2.7.4.14, 2.7.4.25 | 47715_._140_._peg_._1992 | -
NADPH:oxidized-thioredoxin oxidoreductase | NADPH + H+ + trdox ⇌ NADP + trdrd | cytosol | 1.6.4.5, 1.8.1.9 | 47715_._140_._peg_._1526 or 47715_._140_._peg_._2338 | -
2'-Deoxyuridine 5'-triphosphate:oxydized-thioredoxin 2'-oxidoreductase | CTP + trdrd → H2O + dCTP + trdox | cytosol | 1.17.4.2 | 47715_._140_._peg_._556 | -
2'-Deoxyuridine 5'-triphosphate:oxydized-thioredoxin 2'-oxidoreductase | UTP + trdrd → H2O + dUTP + trdox | cytosol | 1.17.4.2 | 47715_._140_._peg_._556 | -
2'-Deoxyuridine 5'-diphosphate:oxidized-thioredoxin 2'-oxidoreductase | UDP + trdrd → H2O + dUDP + trdox | cytosol | 1.17.4.1 | 47715_._140_._peg_._1400 and 47715_._140_._peg_._1401 and 47715_._140_._peg_._2269 | -
ATP:CDP phosphotransferase | ATP + CDP ⇌ ADP + CTP | cytosol | 2.7.4.6 | 47715_._140_._peg_._3036 | -
UTP:ammonia ligase(ADP-forming) | ATP + NH3 + UTP ⇌ ADP + Phosphate + CTP + 2 H+ | cytosol | 6.3.4.2 | 47715_._140_._peg_._2003 or 47715_._140_._peg_._266 | -
dCMP aminohydrolase | H2O + H+ + dCMP → NH3 + dUMP | cytosol | 3.5.4.12 | 47715_._140_._peg_._1387 | -
(S)-Dihydroorotate amidohydrolase | H2O + S-Dihydroorotate ⇌ H+ + N-Carbamoyl-L-aspartate | cytosol | 3.5.2.3 | 47715_._140_._peg_._2398 | -
ITP:cytidine 5'-phosphotransferase | ITP + Cytidine ⇌ CMP + H+ + IDP | cytosol | 2.7.1.48 | 47715_._140_._peg_._1992 | -
ITP:uridine 5'-phosphotransferase | ITP + Uridine ⇌ H+ + IDP + UMP | cytosol | 2.7.1.48 | 47715_._140_._peg_._133 | -
GTP:uridine 5'-phosphotransferase | GTP + Uridine ⇌ GDP + H+ + UMP | cytosol | 2.7.1.48 | 47715_._140_._peg_._133 | -
ATP:UMP phosphotransferase | ATP + H+ + UMP ⇌ ADP + UDP | cytosol | 2.7.4.14, 2.7.4.22, 2.7.4.4 | 47715_._140_._peg_._1771 or 47715_._140_._peg_._172 | -
ATP:uridine 5'-phosphotransferase | ATP + Uridine ⇌ ADP + H+ + UMP | cytosol | 2.7.1.48 | 47715_._140_._peg_._133 | -
GTP:cytidine 5'-phosphotransferase | GTP + Cytidine ⇌ GDP + CMP + H+ | cytosol | 2.7.1.-, 2.7.1.48 | 47715_._140_._peg_._133 | -
2',3'-Cyclic CMP 3'-nucleotidohydrolase | H2O + 2',3'-Cyclic CMP → H+ + 3'-CMP | cytosol | 3.1.4.16 | 47715_._140_._peg_._1974 | -
2',3'-Cyclic UMP 3'-nucleotidohydrolase | H2O + 2',3'-Cyclic UMP → H+ + 3'-UMP | cytosol | 3.1.4.16 | 47715_._140_._peg_._1974 | -
hydrogen-carbonate:L-glutamine amido-ligase (ADP-forming, carbamate-phosphorylating) | H2O + 2 ATP + L-Glutamine + H2CO3 → 2 ADP + Phosphate + L-Glutamate + 2 H+ + Carbamoylphosphate | cytosol | 6.3.5.5 | 47715_._140_._peg_._2396 and 47715_._140_._peg_._2397 | -
Carbamoyl-phosphate:L-aspartate carbamoyltransferase | L-Aspartate + Carbamoylphosphate → Phosphate + H+ + N-Carbamoyl-L-aspartate | cytosol | 2.1.3.2 | 47715_._140_._peg_._2399 | -
ATP:cytidine 5'-phosphotransferase | ATP + Cytidine ⇌ ADP + CMP + H+ | cytosol | 2.7.1.-, 2.7.1.213, 2.7.1.48 | 47715_._140_._peg_._133 | -
Deoxycytidine aminohydrolase | H2O + H+ + Deoxycytidine → NH3 + Deoxyuridine | cytosol | 3.5.4.14, 3.5.4.5 | 47715_._140_._peg_._1315 or 47715_._140_._peg_._163 | -
deoxyuridine:orthophosphate 2-deoxy-D-ribosyltransferase | Phosphate + Deoxyuridine ⇌ Uracil + deoxyribose-1-phosphate | cytosol | 2.4.2.1, 2.4.2.23, 2.4.2.3 | 47715_._140_._peg_._2481 or 47715_._140_._peg_._689 | -
uracil hydro-lyase (adding D-ribose 5-phosphate;pseudouridine-5'-phosphate-forming) | Uracil + ribose-5-phosphate → H2O + Pseudouridine 5'-phosphate | cytosol | 3.2.-.-, 4.2.1.70 | 47715_._140_._peg_._1593 and 47715_._140_._peg_._1986 and 47715_._140_._peg_._2402 | -
UMP:diphosphate phospho-alpha-D-ribosyltransferase | Uracil + PRPP → PPi + H+ + UMP | cytosol | 2.4.2.9 | 47715_._140_._peg_._1170 and 47715_._140_._peg_._2401 | -
Uridine:phosphate alpha-D-ribosyltransferase | Phosphate + Uridine ⇌ Uracil + Ribose 1-phosphate | cytosol | 2.4.2.2, 2.4.2.3 | 47715_._140_._peg_._689 or 47715_._140_._peg_._2838 | -
Cytidine:orthophosphate alpha-D-ribosyltransferase | Phosphate + Cytidine ⇌ Cytosine + Ribose 1-phosphate | cytosol | 2.4.2.2 | 47715_._140_._peg_._689 | -
(S)-dihydroorotate:fumarate oxidoreductase | O2 + S-Dihydroorotate → H2O2 + Orotate | cytosol | 1.3.3.1, 1.3.98.1 | 47715_._140_._peg_._58 | -
Orotidine-5'-phosphate:diphosphate phospho-alpha-D-ribosyl-transferase | PRPP + Orotate → PPi + H+ + Orotidylic acid | cytosol | 2.4.2.10 | 47715_._140_._peg_._2393 or 47715_._140_._peg_._39 | -
orotidine-5'-phosphate carboxy-lyase (UMP-forming) | H+ + Orotidylic acid → CO2 + UMP | cytosol | 4.1.1.23 | 47715_._140_._peg_._2394 | -
Cytidine aminohydrolase | H2O + H+ + Cytidine → NH3 + Uridine | cytosol | 3.5.4.5 | 47715_._140_._peg_._1315 or 47715_._140_._peg_._163 | -
ATP:UDP phosphotransferase | ATP + UDP ⇌ ADP + UTP | cytosol | 2.7.4.6 | 47715_._140_._peg_._3036 | -
UTP:L-glutamine amido-ligase (ADP-forming) | H2O + ATP + L-Glutamine + UTP → ADP + Phosphate + L-Glutamate + CTP + 2 H+ | cytosol | 6.3.4.2 | 47715_._140_._peg_._2003 or 47715_._140_._peg_._266 | -
UTP:cytidine 5'-phosphotransferase | UTP + Cytidine ⇌ UDP + CMP + H+ | cytosol | 2.7.1.48 | 47715_._140_._peg_._133 | -

Subsystem: Pyrimidine metabolism